# Cardiolipin Biosynthesis CL(i-12:0/i-24:0/a-17:0/i-18:0)[rac] (PW519747)

Organism: Homo sapiens
Category: Metabolic

## Description
Cardiolipin (CL) is an important component of the inner mitochondrial membrane where it constitutes about 20% of the total lipid composition. It is essential for the optimal function of numerous enzymes that are involved in mitochondrial energy metabolism (Wikipedia). Cardiolipin biosynthesis occurs mainly in the mitochondria, but there also exists an alternative synthesis route for CDP-diacylglycerol that takes place in the endoplasmic reticulum. This second route may supplement this pathway. All membrane-localized enzymes are coloured dark green in the image. First, dihydroxyacetone phosphate (or glycerone phosphate) from glycolysis is used by the cytosolic enzyme glycerol-3-phosphate dehydrogenase [NAD(+)] to synthesize sn-glycerol 3-phosphate. Second, the mitochondrial outer membrane enzyme glycerol-3-phosphate acyltransferase esterifies an acyl-group to the sn-1 position of sn-glycerol 3-phosphate to form 1-acyl-sn-glycerol 3-phosphate (lysophosphatidic acid or LPA). Third, the enzyme 1-acyl-sn-glycerol-3-phosphate acyltransferase converts LPA into phosphatidic acid (PA or 1,2-diacyl-sn-glycerol 3-phosphate) by esterifying an acyl-group to the sn-2 position of the glycerol backbone. PA is then transferred to the inner mitochondrial membrane to continue cardiolipin synthesis. Fourth, magnesium-dependent phosphatidate cytidylyltransferase catalyzes the conversion of PA into CDP-diacylglycerol. Fifth, CDP-diacylglycerol--glycerol-3-phosphate 3-phosphatidyltransferase synthesizes phosphatidylglycerophosphate (PGP). Sixth, phosphatidylglycerophosphatase and protein-tyrosine phosphatase dephosphorylates PGP to form phosphatidylglycerol (PG). Last, cardiolipin synthase catalyzes the synthesis of cardiolipin by transferring a phosphatidyl group from a second CDP-diacylglycerol to PG. It requires a divalent metal cation cofactor.

## Reactions among these elements
1. Dihydroxyacetone phosphate + NADH => Glycerol 3-phosphate + NAD; catalysed by Glycerol-3-phosphate dehydrogenase [NAD(+)], cytoplasmic (GPD1)
2. Isododecanoyl-CoA + Glycerol 3-phosphate => Coenzyme A + LysoPA(i-12:0/0:0); catalysed by Glycerol-3-phosphate acyltransferase (GPAM)
3. LysoPA(i-12:0/0:0) + Isotetracosanoyl-CoA => PA(i-12:0/i-24:0) + Coenzyme A; catalysed by 1-Acyl-sn-glycerol-3-phosphate acyltransferase epsilon (AGPAT5)
4. Cytidine triphosphate + PA(i-12:0/i-24:0) => Pyrophosphate + CDP-DG(i-12:0/i-24:0); catalysed by Phosphatidate cytidylyltransferase 2 (CDS2)
5. CDP-DG(i-12:0/i-24:0) + Glycerol 3-phosphate => PGP(i-12:0/i-24:0) + Cytidine monophosphate; catalysed by CDP-diacylglycerol--glycerol-3-phosphate 3-phosphatidyltransferase, mitochondrial (PGS1)

## Proteins
Glycerol-3-phosphate dehydrogenase [NAD(+)], cytoplasmic (GPD1, P21695); 1-Acyl-sn-glycerol-3-phosphate acyltransferase epsilon (AGPAT5, Q9NUQ2); Phosphatidate cytidylyltransferase 2 (CDS2, O95674); CDP-diacylglycerol--glycerol-3-phosphate 3-phosphatidyltransferase, mitochondrial (PGS1, Q32NB8); Phosphatidylglycerophosphatase and protein-tyrosine phosphatase 1 (PTPMT1, Q8WUK0); Cardiolipin synthase (CRLS1, Q9UJA2); Glycerol-3-phosphate acyltransferase

## Genes in the diagram
GPAM

## Metabolites
CDP-DG(a-17:0/i-18:0); CDP-DG(i-12:0/i-24:0); Coenzyme A; Cytidine monophosphate; Cytidine triphosphate; Dihydroxyacetone phosphate; Glycerol 3-phosphate; Hydrogen Ion; Isododecanoyl-CoA; Isotetracosanoyl-CoA; LysoPA(i-12:0/0:0); NAD; NADH; PA(i-12:0/i-24:0); PG(16:0/16:0); PGP(i-12:0/i-24:0); Phosphate; Pyrophosphate; Water

## References
PMID 16678169, PMID 21173190, PMID 22409430, PMID 16460752, PMID 18238778